Lactobacillus plantarum strain L31-1 (Tjmoutinho/Lactobacillus), a genome-scale metabolic model of Lactiplantibacillus plantarum: subsystems with one or two reactions
The model file names no subsystems; reactions are grouped by the subsystem or pathway that their identifiers have in BiGG, VMH, KEGG or MetaCyc, so a group may be only a fragment of its pathway.

- H2O + Isochorismate -> Pyruvate + 2,3-Dihydroxy-2,3-dihydrobenzoate in the cytosol. Isochorismate pyruvate-hydrolase (EC 3.3.2.1), encoded by 1590_._150_._peg_._2525.
Subsystem: Biosynthesis of siderophore group nonribosomal peptides

- H2O + NAD + trans-2-Methyl-5-isopropylhexa-2,5-dienal <-> NADH + 2 H+ + trans-2-Methyl-5-isopropylhexa-2,5-dienoic acid in the cytosol. trans-2-Methyl-5-isopropylhexa-2,5-dienal dehydrogenase (EC 1.2.1.-), encoded by 1590_._150_._peg_._2592.
- H2O + NAD + cis-2-Methyl-5-isopropylhexa-2,5-dienal <-> NADH + 2 H+ + cis-2-Methyl-5-isopropylhexa-2,5-dienoic acid in the cytosol. cis-2-Methyl-5-isopropylhexa-2,5-dienal dehydrogenase (EC 1.2.1.-), encoded by 1590_._150_._peg_._2592.
Subsystem: Limonene and pinene degradation

- S-Ribosylhomocysteine -> Homocysteine + 4-5-dihydroxy-2-3-pentanedione in the cytosol. S-ribosylhomocysteine lyase (EC 4.4.1.21), encoded by 1590_._150_._peg_._530.
Subsystem: S-adenosyl-L-methionine cycle I

- H2O + H+ + Guanosine <-> NH3 + Xanthosine in the cytosol. Guanosine aminohydrolase (EC 3.5.4.15), encoded by 1590_._150_._peg_._2608.
Subsystem: superpathway of purines degradation in plants

- Putrescine + Spermidine <-> 1,3-Propanediamine + Homospermidine in the cytosol. Spermidine:putrescine 4-aminobutyltransferase (propane-1,3-diamine-forming) (EC 2.5.1.44, 2.5.1.45), encoded by 1590_._150_._peg_._2546.
Subsystem: homospermidine biosynthesis

- H2O + PPi -> 2 Phosphate + H+ in the cytosol. diphosphate phosphohydrolase (EC 3.6.1.1), encoded by 1590_._150_._peg_._3188.
Subsystem: (aminomethyl)phosphonate degradation

- 2 Putrescine <-> NH3 + Homospermidine in the cytosol. Putrescine:putrescine 4-aminobutyltransferase (ammonia-forming) (EC 2.5.1.44), encoded by 1590_._150_._peg_._2546.
Subsystem: Tropane, piperidine and pyridine alkaloid biosynthesis

- NAD + 2-Deoxy-D-gluconate <-> NADH + H+ + 3-Dehydro-2-deoxy-D-gluconate in the cytosol. 2-deoxy-D-gluconate 3-dehydrogenase (EC 1.1.1.125), encoded by 1590_._150_._peg_._1779.
Subsystem: 2-deoxy-D-glucose 6-phosphate degradation

- H2O + NAD + beta-Alanopine <-> NADH + Pyruvate + H+ + beta-Alanine in the cytosol. N-(D-1-carboxyethyl)-beta-alanine:NAD+ oxidoreductase (beta-alanine-forming) (EC 1.5.1.26), encoded by 1590_._150_._peg_._3163.
Subsystem: pyruvate fermentation to opines

- H2O + 2(alpha-D-Mannosyl-6-phosphate)-D-glycerate <-> H+ + Glycerate + D-mannose-6-phosphate in the cytosol. 2-O-(6-phospho-alpha-D-mannosyl)-D-glycerate 6-phosphomannohydrolase (EC 3.2.1.170), encoded by 1590_._150_._peg_._1764.
Subsystem: 2-O-alpha-mannosyl-D-glycerate degradation

- H2O + 2 H+ + Citrulline <-> CO2 + NH3 + Ornithine in the cytosol. L-Citrulline N5-carbamoyldihydrolase (EC 3.5.1.20), encoded by 1590_._150_._peg_._1739 or 1590_._150_._peg_._2065 or 1590_._150_._peg_._2591 or 1590_._150_._peg_._579.
Subsystem: L-proline biosynthesis II (from arginine)

- UDP-N-acetyl-D-mannosamine + Undecaprenyl diphospho N-acetyl-glucosamine <-> UDP + N-Acetyl-beta-D-mannosaminyl-1,4-N-acetyl-D- glucosaminyldiphosphoundecaprenol in the cytosol. UDP-N-acetyl-D-mannosamine:N-acetyl-beta-D-glucosaminyldiphosphoundecaprenol beta-1,4-N-acetylmannosaminyltransferase (EC 2.4.1.187), encoded by 1590_._150_._peg_._127 or 1590_._150_._peg_._399.
Subsystem: poly(ribitol phosphate) wall teichoic acid biosynthesis I (B. subtilis)

- 2 Sucrose <-> D-Glucose + 1F-beta-D-Fructosylsucrose in the cytosol. sucrose:sucrose 1'-beta-D-fructosyltransferase (EC 2.4.1.99), encoded by 1590_._150_._peg_._126 or 1590_._150_._peg_._261.
Subsystem: fructan biosynthesis

- Glycerol [cytosol] <-> Glycerol [extracellular]. glycerol transport in/out via diffusion reversible, encoded by 1590_._150_._peg_._1637 or 1590_._150_._peg_._1834 or 1590_._150_._peg_._2099 or 1590_._150_._peg_._2151 or 1590_._150_._peg_._402.
Subsystem: glycerol degradation I

- ATP + Dephospho-CoA <-> Adenine + 2'-(5''-triphosphoribosyl)-3'-dephospho-CoA in the cytosol. ATP:3'-dephospho-CoA 5-triphosphoribosyltransferase (EC 2.4.2.52, 2.7.8.25), encoded by 1590_._150_._peg_._2740.
Subsystem: citrate lyase activation

- L-Arginine + Glyceraldehyde3-phosphate <-> Phosphate + H+ + L-N2-(2-Carboxyethyl)arginine in the cytosol. rxn03762 (EC 2.5.1.66), encoded by 1590_._150_._peg_._2751 or 1590_._150_._peg_._633.
Subsystem: Clavulanic acid biosynthesis

- H2O + Acetyl-CoA + Acetoacetyl-CoA -> CoA + H+ + HMG-CoA in the cytosol. acetyl-CoA:acetoacetyl-CoA C-acetyltransferase (thioester-hydrolysing, carboxymethyl-forming) (EC 2.3.3.10, 4.1.3.5), encoded by 1590_._150_._peg_._3001.
Subsystem: Synthesis and degradation of ketone bodies

- 2 GSH + 15(S)-HPETE <-> H2O + Oxidized glutathione + 15(S)-HETE in the cytosol. Glutathione: 15-HPETE oxidoreductase (EC 1.11.1.9), encoded by 1590_._150_._peg_._2197.
- 2 GSH + 5(S)-HPETE <-> H2O + Oxidized glutathione + 5-HETE in the cytosol. Glutathione: 5-HPETE oxidoreductase (EC 1.11.1.9), encoded by 1590_._150_._peg_._2197.
Subsystem: Arachidonic acid metabolism

- CMP + 2 H+ + Plasmenylethanolamine <-> CDPethanolamine + 1-Alkenyl-2-acylglycerol in the cytosol. rxn07261 (EC 2.7.8.1), encoded by 1590_._150_._peg_._2893.
- CDPethanolamine + 1-Alkyl-2-acylglycerol <-> CMP + 2 H+ + 1-Alkyl-2-acylglycerophosphoethanolamine in the cytosol. CDPethanolamine:1-alkyl-2-acylglycerol ethanolaminephosphotransferase (EC 2.7.8.1), encoded by 1590_._150_._peg_._2893.
Subsystem: Ether lipid metabolism

- ATP + Lipoate <-> PPi + Lipoyl-AMP in the cytosol. ATP:lipoate adenylyltransferase (EC 2.7.7.63), encoded by 1590_._150_._peg_._1039 or 1590_._150_._peg_._2539.
Subsystem: Lipoic acid metabolism

- UDP-galactose + Undecaprenylphosphate <-> UMP + alpha-D-Galactosyl-diphosphoundecaprenol in the cytosol. UDP galactose:undecaprenyl-phosphate galactose phosphotransferase (EC 2.7.8.6), encoded by 1590_._150_._peg_._2968 or 1590_._150_._peg_._383.
Subsystem: succinoglycan biosynthesis

- H2O + NAD + 1-Hydroxy-2-naphthaldehyde <-> NADH + 2 H+ + 1-Hydroxy-2-naphthoate in the cytosol. rxn03921 (EC 1.2.1.-), encoded by 1590_._150_._peg_._2592.
- H2O + NAD + o-Formylbenzoic acid <-> NADH + 2 H+ + Phthalate in the cytosol. 2-formylbenzoate:NAD+ oxidoreductase (EC 1.2.1.78), encoded by 1590_._150_._peg_._2592.
Subsystem: Polycyclic aromatic hydrocarbon degradation

- NAD + trans-3-Chloro-2-propene-1-ol <-> NADH + H+ + 3-Chloroallyl aldehyde in the cytosol. trans-3-Chloro-2-propene-1-ol:NAD+ oxidoreductase (EC 1.1.1.1), encoded by 1590_._150_._peg_._1227 or 1590_._150_._peg_._1593 or 1590_._150_._peg_._2532 or 1590_._150_._peg_._707 or 1590_._150_._peg_._850.
- NAD + cis-3-Chloro-2-propene-1-ol <-> NADH + H+ + cis-3-Chloroallyl aldehyde in the cytosol. cis-3-Chloro-2-propene-1-ol:NAD+ oxidoreductase (EC 1.1.1.1), encoded by 1590_._150_._peg_._1227 or 1590_._150_._peg_._1593 or 1590_._150_._peg_._2532 or 1590_._150_._peg_._707 or 1590_._150_._peg_._850.
Subsystem: Chloroalkane and chloroalkene degradation

- S-Adenosyl-L-methionine + Apigenin <-> S-Adenosyl-homocysteine + H+ + Acacetin in the cytosol. S-Adenosyl-L-methionine:5,7,4'-trihydroxyflavone 4'-O-methyltransferase (EC 2.1.1.75), encoded by 1590_._150_._peg_._183 or 1590_._150_._peg_._1971.
Subsystem: Flavone and flavonol biosynthesis

- ACTN <-> (S)-Acetoin in the cytosol. (R)-Acetoin racemase (EC 5.1.2.4), encoded by 1590_._150_._peg_._2493.
Subsystem: Butanoate metabolism

- Isopentenyldiphosphate + Farnesyldiphosphate -> PPi + H+ + trans,trans,cis-Geranylgeranyl diphosphate in the cytosol. Farnesyl diphosphate:Isopentenyl diphosphate farnesyl cistransferase (EC 2.5.1.-), encoded by 1590_._150_._peg_._3015.
Subsystem: rubber biosynthesis

- H2O + NADP + Nitrite <-> NADPH + H+ + Nitrate in the cytosol. nitrite:NADP+ oxidoreductase (EC 1.7.1.2, 1.7.1.3), encoded by 1590_._150_._peg_._1888.
Subsystem: Nitrogen metabolism

- DMAPP + Leachianone G <-> PPi + H+ + Sophoraflavanone G in the cytosol. dimethylallyl-diphosphate:leachianone-G 2''-dimethylallyltransferase (EC 2.5.1.71), encoded by 1590_._150_._peg_._2454.
Subsystem: sophoraflavanone G biosynthesis

- NAD + Galactitol 1-phosphate <-> NADH + L-Tagatose 6-phosphate in the cytosol. galactitol-1-phosphate:NAD+ oxidoreductase (EC 1.1.1.251), encoded by 1590_._150_._peg_._1730.
Subsystem: galactitol degradation

- Phosphoenolpyruvate + Glycerone <-> Pyruvate + Glycerone-phosphate in the cytosol. Phosphoenolpyruvate:glycerone phosphotransferase (EC 2.7.1.121), encoded by 1590_._150_._peg_._2150 or 1590_._150_._peg_._2150 or 1590_._150_._peg_._2149 or (1590_._150_._peg_._2147 or 1590_._150_._peg_._2148).
Subsystem: glycerol degradation V

- NAD + 1-Alcohol <-> NADH + H+ + RCHO in the cytosol. primary_alcohol:NAD+ oxidoreductase (EC 1.1.1.1, 1.1.1.71), encoded by 1590_._150_._peg_._1227 or 1590_._150_._peg_._1593 or 1590_._150_._peg_._2532 or 1590_._150_._peg_._707 or 1590_._150_._peg_._850.
- 2 Acetyl-CoA -> CoA + Acetoacetyl-CoA in the cytosol. Acetyl-CoA:acetyl-CoA C-acetyltransferase (EC 2.3.1.9), no gene assigned.
Subsystem: Fatty Acid Degradation

- NAD + 6-Phospho-D-gluconate <-> NADH + CO2 + D-Ribulose5-phosphate in the cytosol. rxn11040 (EC 1.1.1.343, 1.1.1.44), encoded by 1590_._150_._peg_._2422 or 1590_._150_._peg_._366.
Subsystem: heterolactic fermentation

- ADP [cytosol] + Phosphate [cytosol] + 4 H+ [extracellular] <-> H2O [cytosol] + ATP [cytosol] + 3 H+ [cytosol]. F(1)-ATPase (EC 3.6.3.14, 7.1.2.2), encoded by 1590_._150_._peg_._2747 and 1590_._150_._peg_._2748 and 1590_._150_._peg_._2749 and 1590_._150_._peg_._2750.
Subsystem: ATP biosynthesis

- L-Alanine <-> D-Alanine in the cytosol. alanine racemase (EC 5.1.1.1), encoded by 1590_._150_._peg_._644 or 1590_._150_._peg_._2408.
- ATP + 2 D-Alanine -> ADP + Phosphate + H+ + Ala-Ala in the cytosol. D-AlanineD-Alanine ligase (ADP-forming) (EC 6.3.2.4), no gene assigned.
Subsystem: D-Alanine metabolism

- L-Malate <-> H2O + Fumarate in the cytosol. (S)-malate hydro-lyase (fumarate-forming) (EC 4.2.1.2), encoded by 1590_._150_._peg_._967.
Subsystem: Citrate cycle (TCA cycle)

- CTP + KDO -> PPi + H+ + CMP-KDO in the cytosol. CTP:3-deoxy-D-manno-octulosonate cytidylyltransferase (EC 2.7.7.38), encoded by 1590_._150_._peg_._3016.
Subsystem: Lipopolysaccharide biosynthesis

- D-Lactate + Ubiquinone-8 -> Pyruvate + Ubiquinol-8 in the cytosol. D-lactate dehydrogenase (EC 1.1.-.-, 1.1.2.4, 1.1.5.-), encoded by 1590_._150_._peg_._1366 or 1590_._150_._peg_._3009.
Subsystem: superpathway of methylglyoxal degradation

- NADH + H+ + Ubiquinone-8 -> NAD + Ubiquinol-8 in the cytosol. dihydronicotinamide adenine dinucleotide-coenzyme Q reductase (EC 1.6.5.2, 1.6.5.3, 1.6.5.9), encoded by 1590_._150_._peg_._1579.
Subsystem: aerobic respiration I (cytochrome c)

- H2O + 2'-Hydroxybiphenyl-2-sulfinate <-> Sulfite + 2-Biphenylol in the cytosol. 2'-hydroxybiphenyl-2-sulfinate sulfohydrolase (EC 3.13.1.3), encoded by 1590_._150_._peg_._2154 or 1590_._150_._peg_._2169 or 1590_._150_._peg_._2172.
Subsystem: dibenzothiophene desulfurization

- H2O + 3-Ketolactose <-> beta-D-Glucose + 3-Keto-beta-D-galactose in the cytosol. 3-Ketolactose galactohydrolase (EC 3.2.1.23), encoded by 1590_._150_._peg_._1808.
Subsystem: lactose degradation II

- Violaxanthin <-> Neoxanthin in the cytosol. violaxanthin-neoxanthin isomerase (epoxide-opening) (EC 5.3.99.9), encoded by 1590_._150_._peg_._1479 or 1590_._150_._peg_._1975.
- 9'-cis-Neoxanthin <-> 9-cis-Violaxanthin in the cytosol. violaxanthin-neoxanthin isomerase (epoxide-opening) (EC 5.3.99.9), encoded by 1590_._150_._peg_._1479 or 1590_._150_._peg_._1975.
Subsystem: Carotenoid biosynthesis

- (Z)-Phenylacetaldehyde oxime <-> H2O + Benzyl cyanide in the cytosol. (Z)-phenylacetaldehyde-oxime hydro-lyase (EC 4.99.1.7), encoded by 1590_._150_._peg_._644.
Subsystem: Cyanoamino acid metabolism

- Isopentenyldiphosphate + Geranylgeranyl diphosphate -> PPi + H+ + pendp in the cytosol. geranylgeranyl-diphosphate:isopentenyl-diphosphate transtransferase (EC 2.5.1.81), encoded by (1590_._150_._peg_._871 or 1590_._150_._peg_._984) or 1590_._150_._peg_._870.
Subsystem: ophiobolin F biosynthesis

- NADH + H+ + Chloral hydrate <-> H2O + NAD + Trichloroethanol in the cytosol. Trichloroethanol:NAD+ oxidoreductase (EC 1.1.1.1), encoded by 1590_._150_._peg_._1227 or 1590_._150_._peg_._1593 or 1590_._150_._peg_._2532 or 1590_._150_._peg_._707 or 1590_._150_._peg_._850.
Subsystem: Metabolism of xenobiotics by cytochrome P450

- Phosphate + H+ + GDP-L-galactose <-> GDP + L-Galactose 1-phosphate in the cytosol. rxn07493 (EC 2.7.7.-, 2.7.7.69), encoded by 1590_._150_._peg_._3159.
Subsystem: Ascorbate and aldarate metabolism

- CMP-N-acetylneuraminate + GM3 <-> CMP + H+ + GD3 in the cytosol. CMP-N-acetylneuraminate:alpha-N-acetylneuraminyl-2,3-beta-D-galactoside alpha-2,8-N-acetylneuraminyltransferase (EC 2.4.99.8), encoded by 1590_._150_._peg_._2475.
- H2O + GM1 <-> Galactose + GM2 in the cytosol. D-Galactosyl-N-acetyl-D-galactosaminyl-(N-acetylneuraminyl)-D- galactosyl-D-glucosylceramide galactohydrolase (EC 3.2.1.23), encoded by 1590_._150_._peg_._1808.
Subsystem: Glycosphingolipid biosynthesis - ganglio series

- H+ + 4-Carboxymuconolactone -> CO2 + 3-oxoadipate-enol-lactone in the cytosol. 4-Carboxymuconolactone carboxy-lyase (EC 4.1.1.44), encoded by 1590_._150_._peg_._2000 or 1590_._150_._peg_._726.
- H2O + NADP + CO2 + Quinol -> NADPH + O2 + 2 H+ + 4-Hydroxybenzoate in the cytosol. 4-hydroxybenzoate,NADPH:oxygen oxidoreductase (1-hydroxylating, decarboxylating) (EC 1.14.13.64), no gene assigned.
Subsystem: Benzoate degradation

- Homocysteine + S-Methyl-L-methionine <-> 2 L-Methionine + H+ in the cytosol. S-methylmethionine homocysteine transmethylase (EC 2.1.1.10), encoded by 1590_._150_._peg_._193.
Subsystem: L-methionine salvage from L-homocysteine

- ATP + DMAPP <-> PPi + H+ + Isopentenyl-ATP in the cytosol. 2-Isopentenyl-diphosphate:ATP delta2-isopentenyltransferase (EC 2.5.1.-, 2.5.1.112), encoded by 1590_._150_._peg_._1869.
- ADP + DMAPP <-> PPi + H+ + Isopentenyl-ADP in the cytosol. 2-Isopentenyl-diphosphate:ADP delta2-isopentenyltransferase (EC 2.5.1.-, 2.5.1.112), encoded by 1590_._150_._peg_._1869.
Subsystem: Zeatin biosynthesis

- NADPH + H+ + N2-Acetyl-L-aminoadipyl-delta-phosphate -> NADP + Phosphate + N2-Acetyl-L-aminoadipate semialdehyde in the cytosol. rxn04658 (EC 1.2.1.-), encoded by 1590_._150_._peg_._2592.
Subsystem: L-lysine biosynthesis V

- Farnesyldiphosphate <-> PPi + H+ + alpha-Farnesene in the cytosol. (2E,6E)-farnesyl-diphosphate lyase [(3E,6E)-alpha-farnesene-forming] (EC 4.2.3.46), encoded by 1590_._150_._peg_._3029.
Subsystem: Sesquiterpenoid and triterpenoid biosynthesis

- PRPP + 5-FU <-> PPi + 5-Fluorouridine monophosphate in the cytosol. 5-fluorouridine monophosphate:diphosphate phospho-alpha-D-ribosyl-transferase (EC 2.4.2.10), encoded by 1590_._150_._peg_._1048.
- H2O + H+ + 5'-Deoxy-5-fluorocytidine <-> NH3 + Doxifluridine in the cytosol. 5'-deoxy-5-fluorocytidine aminohydrolase (EC 3.5.4.5), encoded by 1590_._150_._peg_._2472.
Subsystem: Drug metabolism - other enzymes

- H2O + Acrylamide -> NH3 + Acrylate in the cytosol. AMID5 (EC 3.5.1.4), encoded by 1590_._150_._peg_._1670.
Subsystem: Styrene degradation

- CO2 + 2-Oxobutyrate <-> H+ + Methyloxaloacetate in the cytosol. methyloxaloacetate carboxy-lyase (2-oxobutanoate-forming) (EC 4.1.1.3), encoded by 1590_._150_._peg_._1084.
Subsystem: C5-Branched dibasic acid metabolism

- O2 + 2 p-hydroxyphenylpyruvate <-> 2 CO2 + 2 4-Hydroxyphenylacetate in the cytosol. 4-Hydroxyphenylpyruvate:oxygen oxidoreductase (decarboxylating) (EC 1.2.3.13), encoded by 1590_._150_._peg_._1267 or 1590_._150_._peg_._1269 or 1590_._150_._peg_._1384 or 1590_._150_._peg_._1386 or 1590_._150_._peg_._1387 or 1590_._150_._peg_._2550.
- NAD + 3,4-Dihydroxyphenylethyleneglycol <-> NADH + H+ + 3,4-Dihydroxymandelaldehyde in the cytosol. 3,4-Dihydroxyphenylethyleneglycol:NAD+ oxidoreductase (EC 1.1.1.1), encoded by 1590_._150_._peg_._1227 or 1590_._150_._peg_._1593 or 1590_._150_._peg_._2532 or 1590_._150_._peg_._707 or 1590_._150_._peg_._850.
Subsystem: Tyrosine metabolism

- ATP + Sedoheptulose7-phosphate <-> ADP + H+ + Sedoheptulose 1,7-bisphosphate in the cytosol. ATP:Sedoheptulose 7-phosphate 1-phosphotransferase (EC 2.7.1.11), encoded by 1590_._150_._peg_._3138 or (1590_._150_._peg_._2249 or 1590_._150_._peg_._912).
Subsystem: sedoheptulose bisphosphate bypass

- NADP + D-glucose-6-phosphate <-> NADPH + H+ + 6-phospho-D-glucono-1-5-lactone in the cytosol. D-glucose-6-phosphate:NADP+ 1-oxidoreductase (EC 1.1.1.363, 1.1.1.49), encoded by 1590_._150_._peg_._310.
Subsystem: pentose phosphate pathway (oxidative branch) I

- D-Arabinonate <-> H2O + 2-Dehydro-3-deoxy-D-xylonate in the cytosol. D-Arabinonate hydro-lyase (EC 4.2.1.5), encoded by 1590_._150_._peg_._2126.
Subsystem: superpathway of pentose and pentitol degradation

- NADP + 2 PPi + H+ + Supraene -> NADPH + 2 Farnesyldiphosphate in the cytosol. Squalene synthase (EC 2.5.1.21), no gene assigned.
Subsystem: superpathway of ergosterol biosynthesis I

- NAD + CoA + 3MOP -> NADH + CO2 + 2-Methylbutyryl-CoA in the cytosol. (S)-3-methyl-2-oxopentanoate:NAD+ 2-oxidoreductase (CoA-methylbutanoylating) (EC 1.2.1.-, 1.2.1.25), no gene assigned.
Subsystem: L-isoleucine degradation I

- UDP-N-acetylglucosamine + Undecaprenylphosphate -> UMP + Undecaprenyl diphospho N-acetyl-glucosamine in the cytosol. UDP-N-acetyl-D-glucosamine:undecaprenyl-phosphate N-acetyl-D-glucosamine phosphotransferase (EC 2.7.8.33), no gene assigned.
Subsystem: enterobacterial common antigen biosynthesis

- NAD + CoA + 4MOP -> NADH + CO2 + Isovaleryl-CoA in the cytosol. 4-methyl-2-oxopentanoate:NAD+ oxidoreductase (CoA-mehtylpropanoylating) (EC 1.2.1.25), no gene assigned.
Subsystem: L-leucine degradation I